Glycerophospholipid metabolism in Achromobacter xylosoxidans (part 2 of 2)
Subsystem of Achromobacter xylosoxidans GCA_027529585.1 (cristalzucsd/Achromobacter_xylosoxidans), a genome-scale metabolic model of Achromobacter xylosoxidans. It holds 159 reactions and 32 genes.
The model file names no subsystems; reactions are grouped by the subsystem or pathway that their identifiers have in BiGG, VMH, KEGG or MetaCyc, so a group may be only a fragment of its pathway.

82. Phosphatidylglycerol phosphate phosphatase (periplasm, n-C18:0) (PGPP180pp), EC 3.1.3.27
   H2O + Phosphatidylglycerophosphate (dioctadecanoyl, n-C18:0) -> Phosphatidylglycerol (dioctadecanoyl, n-C18:0) + Phosphate  (periplasm)
   Genes: G_MCZ8387103__46__1

83. Lysophospholipase L2 (2-acylglycerophosphotidate, n-C14:1) (LPLIPAL2A141), EC 3.1.1.5
   2-tetradec-7-enoyl-sn-glycerol 3-phosphate + H2O -> 2 H+ + Glycerol 3-phosphate + Tetradecenoate (n-C14:1)  (cytoplasm)
   Genes: G_MCZ8385763__46__1

84. 2-acyl-glycerophospho-ethanolamine acyltransferase (n-C14:1) (2AGPEAT141)
   ATP + Tetradecenoate (n-C14:1) + 2-Acyl-sn-glycero-3-phosphoethanolamine (n-C14:1) -> Phosphatidylethanolamine (ditetradec-7-enoyl, n-C14:1) + Diphosphate + AMP  (cytoplasm)
   Genes: G_MCZ8388367__46__1

85. 2-acyl-glycerophospho-glycerol acyltransferase (n-C14:1) (2AGPGAT141)
   ATP + 2-Acyl-sn-glycero-3-phosphoglycerol (n-C14:1) + Tetradecenoate (n-C14:1) -> Diphosphate + Phosphatidylglycerol (ditetradec-7-enoyl, n-C14:1) + AMP  (cytoplasm)
   Genes: G_MCZ8385294__46__1 or G_MCZ8387603__46__1 or G_MCZ8386971__46__1 or G_MCZ8386685__46__1 or G_MCZ8387499__46__1 or G_MCZ8388367__46__1

86. Glycerophosphodiester phosphodiesterase (Glycerophosphoserine) (GPDDA3), EC 3.1.4.46
   Glycerophosphoserine + H2O -> H+ + Glycerol 3-phosphate + L-Serine  (cytoplasm)
   Genes: G_MCZ8386870__46__1

87. Phosphatidylserine decarboxylase (n-C14:0) (PSD140)
   H+ + Phosphatidylserine (ditetradecanoyl, n-C14:0) -> Phosphatidylethanolamine (ditetradecanoyl, n-C14:0) + CO2  (cytoplasm)
   Genes: G_MCZ8383954__46__1

88. Lysophospholipase L1 (2-acylglycerophosphotidate, n-C14:1) (periplasm) (LPLIPAL1A141pp), EC 3.1.1.5
   H2O + 1-tetradec-7-enoyl-sn-glycerol 3-phosphate -> H+ + Tetradecenoate (n-C14:1) + Glycerol 3-phosphate  (periplasm)
   Genes: G_MCZ8385763__46__1

89. Lysophospholipase L1 (2-acylglycerophosphotidate, n-C18:0) (periplasm) (LPLIPAL1A180pp), EC 3.1.1.5
   1-octadecanoyl-sn-glycerol 3-phosphate + H2O -> H+ + Octadecanoate (n-C18:0) + Glycerol 3-phosphate  (periplasm)
   Genes: G_MCZ8385763__46__1

90. Phosphatidylglycerol phosphate phosphatase (periplasm, n-C14:0) (PGPP120pp), EC 3.1.3.27
   H2O + Phosphatidylglycerophosphate (didodecanoyl, n-C12:0) -> Phosphatidylglycerol (didodecanoyl, n-C12:0) + Phosphate  (periplasm)
   Genes: G_MCZ8387103__46__1

91. Phosphatidylglycerol phosphate phosphatase (periplasm, n-C18:1) (PGPP181pp), EC 3.1.3.27
   H2O + Phosphatidylglycerophosphate (dioctadec-11-enoyl, n-C18:1) -> Phosphatidylglycerol (dioctadec-11-enoyl, n-C18:1) + Phosphate  (periplasm)
   Genes: G_MCZ8387103__46__1

92. Lysophospholipase L2 (2-acylglycerophosphoethanolamine, n-C16:0) (LPLIPAL2E160), EC 3.1.1.5
   2-Acyl-sn-glycero-3-phosphoethanolamine (n-C16:0) + H2O -> H+ + Sn-Glycero-3-phosphoethanolamine + Hexadecanoate (n-C16:0)  (cytoplasm)
   Genes: G_MCZ8385763__46__1

93. 2-acyl-glycerophospho-ethanolamine acyltransferase (n-C16:0) (2AGPEAT160), EC 2.3.1.40
   ATP + 2-Acyl-sn-glycero-3-phosphoethanolamine (n-C16:0) + Hexadecanoate (n-C16:0) -> Diphosphate + Phosphatidylethanolamine (dihexadecanoyl, n-C16:0) + AMP  (cytoplasm)
   Genes: G_MCZ8385294__46__1 or G_MCZ8387603__46__1 or G_MCZ8386971__46__1 or G_MCZ8386685__46__1 or G_MCZ8387499__46__1 or G_MCZ8388367__46__1

94. 2-acyl-glycerophospho-glycerol acyltransferase (n-C16:0) (2AGPGAT160)
   ATP + 2-Acyl-sn-glycero-3-phosphoglycerol (n-C16:0) + Hexadecanoate (n-C16:0) -> Diphosphate + Phosphatidylglycerol (dihexadecanoyl, n-C16:0) + AMP  (cytoplasm)
   Genes: G_MCZ8388367__46__1

95. Diacylglycerol kinase (n-C14:0) (DAGK140)
   ATP + 1,2-Diacyl-sn-glycerol (ditetradecanoyl, n-C14:0) -> H+ + ADP + 1,2-ditetradecanoyl-sn-glycerol 3-phosphate  (cytoplasm)
   Genes: G_MCZ8387099__46__1

96. Diacylglycerol kinase (n-C16:0) (DAGK160), EC 2.7.1.107
   ATP + 1,2-Diacyl-sn-glycerol (dihexadecanoyl, n-C16:0) -> 1,2-dihexadecanoyl-sn-glycerol 3-phosphate + H+ + ADP  (cytoplasm)
   Genes: G_MCZ8387099__46__1

97. Diacylglycerol kinase (n-C14:1) (DAGK141)
   ATP + 1,2-Diacyl-sn-glycerol (ditetradec-7-enoyl, n-C14:1) -> H+ + 1,2-ditetradec-7-enoyl-sn-glycerol 3-phosphate + ADP  (cytoplasm)
   Genes: G_MCZ8387099__46__1

98. Diacylglycerol kinase (n-C16:1) (DAGK161)
   ATP + 1,2-Diacyl-sn-glycerol (dihexadec-9-enoyl, n-C16:1) -> H+ + ADP + 1,2-dihexadec-9-enoyl-sn-glycerol 3-phosphate  (cytoplasm)
   Genes: G_MCZ8387099__46__1

99. Phosphatidylglycerol phosphate phosphatase (periplasm, n-C16:1) (PGPP161pp), EC 3.1.3.27
   H2O + Phosphatidylglycerophosphate (dihexadec-9-enoyl, n-C16:1) -> Phosphatidylglycerol (dihexadec-9-enoyl, n-C16:1) + Phosphate  (periplasm)
   Genes: G_MCZ8387103__46__1

100. Diacylglycerol kinase (n-C18:0) (DAGK180)
   ATP + 1,2-Diacyl-sn-glycerol (dioctadecanoyl, n-C18:0) -> H+ + ADP + 1,2-dioctadecanoyl-sn-glycerol 3-phosphate  (cytoplasm)
   Genes: G_MCZ8387099__46__1

101. Diacylglycerol kinase (n-C18:1) (DAGK181)
   ATP + 1,2-Diacyl-sn-glycerol (dioctadec-11-enoyl, n-C18:1) -> H+ + 1,2-dioctadec-11-enoyl-sn-glycerol 3-phosphate + ADP  (cytoplasm)
   Genes: G_MCZ8387099__46__1

102. Lysophospholipase L1 (2-acylglycerophosphotidate, n-C12:0) (periplasm) (LPLIPAL1A120pp), EC 3.1.1.5
   1-dodecanoyl-sn-glycerol 3-phosphate + H2O -> H+ + Dodecanoate (n-C12:0) + Glycerol 3-phosphate  (periplasm)
   Genes: G_MCZ8385763__46__1

103. Lysophospholipase L1 (2-acylglycerophosphotidate, n-C14:0) (periplasm) (LPLIPAL1A140pp), EC 3.1.1.5
   H2O + 1-tetradecanoyl-sn-glycerol 3-phosphate -> H+ + Tetradecanoate (n-C14:0) + Glycerol 3-phosphate  (periplasm)
   Genes: G_MCZ8385763__46__1

104. Lysophospholipase L2 (2-acylglycerophosphotidate, n-C12:0) (LPLIPAL2A120), EC 3.1.1.5
   2-dodecanoyl-sn-glycerol 3-phosphate + H2O -> 2 H+ + Glycerol 3-phosphate + Dodecanoate (n-C12:0)  (cytoplasm)
   Genes: G_MCZ8385763__46__1

105. 2-acyl-glycerophospho-ethanolamine acyltransferase (n-C12:0) (2AGPEAT120)
   2-Acyl-sn-glycero-3-phosphoethanolamine (n-C12:0) + ATP + Dodecanoate (n-C12:0) -> Phosphatidylethanolamine (didodecanoyl, n-C12:0) + Diphosphate + AMP  (cytoplasm)
   Genes: G_MCZ8385294__46__1 or G_MCZ8387603__46__1 or G_MCZ8386971__46__1 or G_MCZ8386685__46__1 or G_MCZ8387499__46__1 or G_MCZ8388367__46__1

106. 2-acyl-glycerophospho-glycerol acyltransferase (n-C12:0) (2AGPGAT120)
   2-Acyl-sn-glycero-3-phosphoglycerol (n-C12:0) + ATP + Dodecanoate (n-C12:0) -> Phosphatidylglycerol (didodecanoyl, n-C12:0) + Diphosphate + AMP  (cytoplasm)
   Genes: G_MCZ8385294__46__1 or G_MCZ8387603__46__1 or G_MCZ8386971__46__1 or G_MCZ8386685__46__1 or G_MCZ8387499__46__1 or G_MCZ8388367__46__1

107. Lysophospholipase L1 (2-acylglycerophosphotidate, n-C16:1) (periplasm) (LPLIPAL1A161pp)
   H2O + 1-hexadec-9-enoyl-sn-glycerol 3-phosphate -> H+ + Glycerol 3-phosphate + Hexadecenoate (n-C16:1)  (periplasm)
   Genes: G_MCZ8385763__46__1

108. Lysophospholipase L1 (2-acylglycerophosphotidate, n-C16:0) (periplasm) (LPLIPAL1A160pp), EC 3.1.1.5
   H2O + 1-hexadecanoyl-sn-glycerol 3-phosphate -> Hexadecanoate (n-C16:0) + H+ + Glycerol 3-phosphate  (periplasm)
   Genes: G_MCZ8385763__46__1

109. Lysophospholipase L2 (2-acylglycerophosphotidate, n-C14:0) (LPLIPAL2A140), EC 3.1.1.5
   2-tetradecanoyl-sn-glycerol 3-phosphate + H2O -> 2 H+ + Glycerol 3-phosphate + Tetradecanoate (n-C14:0)  (cytoplasm)
   Genes: G_MCZ8385763__46__1

110. 2-acyl-glycerophospho-ethanolamine acyltransferase (n-C14:0) (2AGPEAT140)
   2-Acyl-sn-glycero-3-phosphoethanolamine (n-C14:0) + ATP + Tetradecanoate (n-C14:0) -> Diphosphate + Phosphatidylethanolamine (ditetradecanoyl, n-C14:0) + AMP  (cytoplasm)
   Genes: G_MCZ8385294__46__1 or G_MCZ8387603__46__1 or G_MCZ8386971__46__1 or G_MCZ8386685__46__1 or G_MCZ8387499__46__1 or G_MCZ8388367__46__1

111. 2-acyl-glycerophospho-glycerol acyltransferase (n-C14:0) (2AGPGAT140)
   ATP + Tetradecanoate (n-C14:0) + 2-Acyl-sn-glycero-3-phosphoglycerol (n-C14:0) -> Diphosphate + AMP + Phosphatidylglycerol (ditetradecanoyl, n-C14:0)  (cytoplasm)
   Genes: G_MCZ8385294__46__1 or G_MCZ8387603__46__1 or G_MCZ8386971__46__1 or G_MCZ8386685__46__1 or G_MCZ8387499__46__1 or G_MCZ8388367__46__1

112. Lysophospholipase L2 (2-acylglycerophosphotidate, n-C16:0) (LPLIPAL2A160), EC 3.1.1.5
   2-hexadecanoyl-sn-glycerol 3-phosphate + H2O -> 2 H+ + Glycerol 3-phosphate + Hexadecanoate (n-C16:0)  (cytoplasm)
   Genes: G_MCZ8385763__46__1

113. Lysophospholipase L2 (2-acylglycerophosphotidate, n-C16:1) (LPLIPAL2A161)
   H2O + 2-hexadec-9-enoyl-sn-glycerol 3-phosphate -> 2 H+ + Hexadecenoate (n-C16:1) + Glycerol 3-phosphate  (cytoplasm)
   Genes: G_MCZ8385763__46__1

114. 2-acyl-glycerophospho-ethanolamine acyltransferase (n-C16:1) (2AGPEAT161)
   Hexadecenoate (n-C16:1) + ATP + 2-Acyl-sn-glycero-3-phosphoethanolamine (n-C16:1) -> Diphosphate + Phosphatidylethanolamine (dihexadec-9enoyl, n-C16:1) + AMP  (cytoplasm)
   Genes: G_MCZ8388367__46__1

115. 2-acyl-glycerophospho-glycerol acyltransferase (n-C16:1) (2AGPGAT161)
   Hexadecenoate (n-C16:1) + ATP + 2-Acyl-sn-glycero-3-phosphoglycerol (n-C16:1) -> Phosphatidylglycerol (dihexadec-9-enoyl, n-C16:1) + Diphosphate + AMP  (cytoplasm)
   Genes: G_MCZ8385294__46__1 or G_MCZ8387603__46__1 or G_MCZ8386971__46__1 or G_MCZ8386685__46__1 or G_MCZ8387499__46__1 or G_MCZ8388367__46__1

116. Lysophospholipase L2 (2-acylglycerophosphotidate, n-C18:0) (LPLIPAL2A180), EC 3.1.1.5
   2-octadecanoyl-sn-glycerol 3-phosphate + H2O -> 2 H+ + Glycerol 3-phosphate + Octadecanoate (n-C18:0)  (cytoplasm)
   Genes: G_MCZ8385763__46__1

117. Acyl-(acyl carrier protein):phosphate acyltransferase (C14:0) (ACPPAT140)
   H+ + Phosphate + Myristoyl-ACP (n-C14:0ACP) -> Tetradecanoyl-phosphate (n-C14:0) + Acyl carrier protein  (cytoplasm)
   Genes: G_MCZ8387245__46__1 and G_MCZ8387241__46__1

118. Acylphosphatase (C14:0) (APH140)
   Tetradecanoyl-phosphate (n-C14:0) + H2O -> 2 H+ + Phosphate + Tetradecanoate (n-C14:0)  (cytoplasm)
   Genes: G_MCZ8383200__46__1

119. Acyl-(acyl carrier protein):phosphate acyltransferase (C14:1) (ACPPAT141)
   H+ + Cis-tetradec-7-enoyl-[acyl-carrier protein] (n-C14:1) + Phosphate -> Tetradecanoyl-phosphate (n-C14:1) + Acyl carrier protein  (cytoplasm)
   Genes: G_MCZ8387245__46__1 and G_MCZ8387241__46__1

120. Acylphosphatase (C14:1) (APH141)
   Tetradecanoyl-phosphate (n-C14:1) + H2O -> 2 H+ + Phosphate + Tetradecenoate (n-C14:1)  (cytoplasm)
   Genes: G_MCZ8383200__46__1

121. Acyl-(acyl carrier protein):phosphate acyltransferase (C16:1) (ACPPAT161)
   H+ + Cis-hexadec-9-enoyl-[acyl-carrier protein] (n-C16:1) + Phosphate -> Hexadecanoyl-phosphate (n-C16:1) + Acyl carrier protein  (cytoplasm)
   Genes: G_MCZ8387241__46__1

122. Acylphosphatase (C16:1) (APH161)
   Hexadecanoyl-phosphate (n-C16:1) + H2O -> 2 H+ + Hexadecenoate (n-C16:1) + Phosphate  (cytoplasm)
   Genes: G_MCZ8383200__46__1

123. Acyl-(acyl carrier protein):phosphate acyltransferase (C18:0) (ACPPAT180)
   H+ + Phosphate + Octadecanoyl-ACP (n-C18:0ACP) -> Octadecanoyl-phosphate (n-C18:0) + Acyl carrier protein  (cytoplasm)
   Genes: G_MCZ8387241__46__1

124. Acylphosphatase (C18:0) (APH180)
   H2O + Octadecanoyl-phosphate (n-C18:0) -> 2 H+ + Octadecanoate (n-C18:0) + Phosphate  (cytoplasm)
   Genes: G_MCZ8383200__46__1

125. Acyl-(acyl carrier protein):phosphate acyltransferase (C12:0) (ACPPAT120)
   H+ + Phosphate + Dodecanoyl-ACP (n-C12:0ACP) -> Dodecanoly-phosphate (n-C12:0) + Acyl carrier protein  (cytoplasm)
   Genes: G_MCZ8387241__46__1 and G_MCZ8387245__46__1

126. Acylphosphatase (C12:0) (APH120)
   Dodecanoly-phosphate (n-C12:0) + H2O -> 2 H+ + Phosphate + Dodecanoate (n-C12:0)  (cytoplasm)
   Genes: G_MCZ8383200__46__1

127. Acyl-(acyl carrier protein):phosphate acyltransferase (C16:0) (ACPPAT160)
   H+ + Phosphate + Palmitoyl-ACP (n-C16:0ACP) -> Hexadecanoyl-phosphate (n-C16:0) + Acyl carrier protein  (cytoplasm)
   Genes: G_MCZ8387245__46__1 and G_MCZ8387241__46__1

128. Acylphosphatase (C16:0) (APH160)
   Hexadecanoyl-phosphate (n-C16:0) + H2O -> 2 H+ + Phosphate + Hexadecanoate (n-C16:0)  (cytoplasm)
   Genes: G_MCZ8383200__46__1

129. Acyl-(acyl carrier protein):phosphate acyltransferase (C18:1) (ACPPAT181)
   H+ + Phosphate + Cis-octadec-11-enoyl-[acyl-carrier protein] (n-C18:1) -> Octadecanoyl-phosphate (n-C18:1) + Acyl carrier protein  (cytoplasm)
   Genes: G_MCZ8387245__46__1 and G_MCZ8387241__46__1

130. Acylphosphatase (C18:1) (APH181)
   H2O + Octadecanoyl-phosphate (n-C18:1) -> 2 H+ + Octadecenoate (n-C18:1) + Phosphate  (cytoplasm)
   Genes: G_MCZ8383200__46__1

131. 2-acyl-glycerophospho-glycerol acyltransferase (n-C18:1) (2AGPGAT181)
   Octadecenoate (n-C18:1) + ATP + 2-Acyl-sn-glycero-3-phosphoglycerol (n-C18:1) -> Diphosphate + Phosphatidylglycerol (dioctadec-11-enoyl, n-C18:1) + AMP  (cytoplasm)
   Genes: G_MCZ8388367__46__1

132. 2-acyl-glycerophospho-ethanolamine acyltransferase (n-C18:1) (2AGPEAT181)
   Octadecenoate (n-C18:1) + ATP + 2-Acyl-sn-glycero-3-phosphoethanolamine (n-C18:1) -> Phosphatidylethanolamine (dioctadec-11-enoyl, n-C18:1) + Diphosphate + AMP  (cytoplasm)
   Genes: G_MCZ8385294__46__1 or G_MCZ8387603__46__1 or G_MCZ8386971__46__1 or G_MCZ8386685__46__1 or G_MCZ8387499__46__1 or G_MCZ8388367__46__1

133. Lysophospholipase L1 (2-acylglycerophosphotidate, n-C18:1) (periplasm) (LPLIPAL1A181pp)
   H2O + 1-octadec-11-enoyl-sn-glycerol 3-phosphate -> Octadecenoate (n-C18:1) + H+ + Glycerol 3-phosphate  (periplasm)
   Genes: G_MCZ8386867__46__1

134. Lysophospholipase L1 (2-acylglycerophosphoglycerol, n-C14:0) (periplasm) (LPLIPAL1G140pp)
   H2O + 1-Acyl-sn-glycero-3-phosphoglycerol (n-C14:0) -> H+ + Tetradecanoate (n-C14:0) + Glycerophosphoglycerol  (periplasm)
   Genes: G_MCZ8386867__46__1

135. Lysophospholipase L1 (2-acylglycerophosphoethanolamine, n-C16:1) (periplasm) (LPLIPAL1E161pp)
   H2O + 1-Acyl-sn-glycero-3-phosphoethanolamine (n-C16:1) -> H+ + Sn-Glycero-3-phosphoethanolamine + Hexadecenoate (n-C16:1)  (periplasm)
   Genes: G_MCZ8386867__46__1

136. Glycerophosphodiester phosphodiesterase (Glycerophosphoethanolamine) (GPDDA2pp), EC 3.1.4.46, 3.1.4.2
   H2O + Sn-Glycero-3-phosphoethanolamine -> H+ + Glycerol 3-phosphate + Ethanolamine  (periplasm)
   Genes: G_MCZ8386870__46__1

137. Lysophospholipase L1 (2-acylglycerophosphoethanolamine, n-C14:0) (periplasm) (LPLIPAL1E140pp)
   H2O + 1-Acyl-sn-glycero-3-phosphoethanolamine (n-C14:0) -> H+ + Sn-Glycero-3-phosphoethanolamine + Tetradecanoate (n-C14:0)  (periplasm)
   Genes: G_MCZ8386867__46__1

138. Lysophospholipase L1 (2-acylglycerophosphoglycerol, n-C12:0) (periplasm) (LPLIPAL1G120pp)
   H2O + 1-Acyl-sn-glycero-3-phosphoglycerol (n-C12:0) -> H+ + Glycerophosphoglycerol + Dodecanoate (n-C12:0)  (periplasm)
   Genes: G_MCZ8386867__46__1

139. Lysophospholipase L1 (2-acylglycerophosphoglycerol, n-C16:1) (periplasm) (LPLIPAL1G161pp)
   H2O + 1-Acyl-sn-glycero-3-phosphoglycerol (n-C16:1) -> H+ + Glycerophosphoglycerol + Hexadecenoate (n-C16:1)  (periplasm)
   Genes: G_MCZ8386867__46__1

140. Lysophospholipase L1 (2-acylglycerophosphoglycerol, n-C16:0) (periplasm) (LPLIPAL1G160pp)
   H2O + 1-Acyl-sn-glycero-3-phosphoglycerol (n-C16:0) -> Hexadecanoate (n-C16:0) + H+ + Glycerophosphoglycerol  (periplasm)
   Genes: G_MCZ8386867__46__1

141. Lysophospholipase L1 (2-acylglycerophosphoethanolamine, n-C18:1) (periplasm) (LPLIPAL1E181pp)
   H2O + 1-Acyl-sn-glycero-3-phosphoethanolamine (n-C18:1) -> Octadecenoate (n-C18:1) + H+ + Sn-Glycero-3-phosphoethanolamine  (periplasm)
   Genes: G_MCZ8386867__46__1

142. Lysophospholipase L1 (2-acylglycerophosphoethanolamine, n-C18:0) (periplasm) (LPLIPAL1E180pp)
   H2O + 1-Acyl-sn-glycero-3-phosphoethanolamine (n-C18:0) -> H+ + Sn-Glycero-3-phosphoethanolamine + Octadecanoate (n-C18:0)  (periplasm)
   Genes: G_MCZ8386867__46__1

143. Lysophospholipase L1 (2-acylglycerophosphoethanolamine, n-C16:0) (periplasm) (LPLIPAL1E160pp)
   H2O + 1-Acyl-sn-glycero-3-phosphoethanolamine (n-C16:0) -> Hexadecanoate (n-C16:0) + H+ + Sn-Glycero-3-phosphoethanolamine  (periplasm)
   Genes: G_MCZ8386867__46__1

144. Lysophospholipase L1 (2-acylglycerophosphoethanolamine, n-C14:1) (periplasm) (LPLIPAL1E141pp)
   H2O + 1-Acyl-sn-glycero-3-phosphoethanolamine (n-C14:1) -> H+ + Sn-Glycero-3-phosphoethanolamine + Tetradecenoate (n-C14:1)  (periplasm)
   Genes: G_MCZ8386867__46__1

145. Lysophospholipase L1 (2-acylglycerophosphoglycerol, n-C18:1) (periplasm) (LPLIPAL1G181pp)
   H2O + 1-Acyl-sn-glycero-3-phosphoglycerol (n-C18:1) -> Octadecenoate (n-C18:1) + H+ + Glycerophosphoglycerol  (periplasm)
   Genes: G_MCZ8386867__46__1

146. Lysophospholipase L1 (2-acylglycerophosphoglycerol, n-C18:0) (periplasm) (LPLIPAL1G180pp)
   H2O + 1-Acyl-sn-glycero-3-phosphoglycerol (n-C18:0) -> H+ + Octadecanoate (n-C18:0) + Glycerophosphoglycerol  (periplasm)
   Genes: G_MCZ8386867__46__1

147. Aldose reductase (acetol) (ALR4x)
   H+ + NADH + Acetol cytosol -> NAD+ + (R)-Propane-1,2-diol  (cytoplasm)
   Genes: G_MCZ8384732__46__1

148. Diacylglycerol kinase (n-C12:0) (DAGK120)
   ATP + 1,2-Diacyl-sn-glycerol (didodecanoyl, n-C12:0) -> H+ + ADP + 1,2-didodecanoyl-sn-glycerol 3-phosphate  (cytoplasm)
   Genes: G_MCZ8388046__46__1

149. Phospholipase A1 (phosphatidate, n-C18:0) (periplasm) (PLIPA1A180pp), EC 3.1.1.32
   H2O + 1,2-dioctadecanoyl-sn-glycerol 3-phosphate -> Octadecanoate (n-C18:0) + 2-octadecanoyl-sn-glycerol 3-phosphate  (periplasm)
   Genes: G_MCZ8386133__46__1

150. Phospholipase A1 (phosphatidate, n-C16:0) (periplasm) (PLIPA1A160pp), EC 3.1.1.32
   H2O + 1,2-dihexadecanoyl-sn-glycerol 3-phosphate -> Hexadecanoate (n-C16:0) + 2-hexadecanoyl-sn-glycerol 3-phosphate  (periplasm)
   Genes: G_MCZ8386133__46__1

151. Phospholipase A1 (phosphatidate, n-C14:1) (periplasm) (PLIPA1A141pp), EC 3.1.1.32
   H2O + 1,2-ditetradec-7-enoyl-sn-glycerol 3-phosphate -> 2-tetradec-7-enoyl-sn-glycerol 3-phosphate + Tetradecenoate (n-C14:1)  (periplasm)
   Genes: G_MCZ8386133__46__1

152. Phospholipase A1 (phosphatidate, n-C14:0) (periplasm) (PLIPA1A140pp), EC 3.1.1.32
   H2O + 1,2-ditetradecanoyl-sn-glycerol 3-phosphate -> 2-tetradecanoyl-sn-glycerol 3-phosphate + Tetradecanoate (n-C14:0)  (periplasm)
   Genes: G_MCZ8386133__46__1

153. Phospholipase A1 (phosphatidate, n-C12:0) (periplasm) (PLIPA1A120pp), EC 3.1.1.32
   H2O + 1,2-didodecanoyl-sn-glycerol 3-phosphate -> Dodecanoate (n-C12:0) + 2-dodecanoyl-sn-glycerol 3-phosphate  (periplasm)
   Genes: G_MCZ8386133__46__1

154. Phospholipase A2 (phosphatidylethanolamine, n-C12:0) (periplasm) (PLIPA2E120pp)
   H2O + Phosphatidylethanolamine (didodecanoyl, n-C12:0) -> H+ + 1-Acyl-sn-glycero-3-phosphoethanolamine (n-C12:0) + Dodecanoate (n-C12:0)  (periplasm)
   Genes: G_MCZ8386133__46__1

155. Lysophospholipase L1 (2-acylglycerophosphoethanolamine, n-C12:0) (periplasm) (LPLIPAL1E120pp)
   H2O + 1-Acyl-sn-glycero-3-phosphoethanolamine (n-C12:0) -> H+ + Sn-Glycero-3-phosphoethanolamine + Dodecanoate (n-C12:0)  (periplasm)
   Genes: G_MCZ8386867__46__1

156. Phospholipase A1 (phosphatidylethanolamine, n-C18:0) (periplasm) (PLIPA1E180pp), EC 3.1.1.32
   H2O + Phosphatidylethanolamine (dioctadecanoyl, n-C18:0) -> H+ + Octadecanoate (n-C18:0) + 2-Acyl-sn-glycero-3-phosphoethanolamine (n-C18:0)  (periplasm)
   Genes: G_MCZ8386133__46__1

157. Phospholipase A1 (phosphatidylethanolamine, n-C16:0) (periplasm) (PLIPA1E160pp), EC 3.1.1.32
   H2O + Phosphatidylethanolamine (dihexadecanoyl, n-C16:0) -> Hexadecanoate (n-C16:0) + H+ + 2-Acyl-sn-glycero-3-phosphoethanolamine (n-C16:0)  (periplasm)
   Genes: G_MCZ8386133__46__1

158. Phospholipase A1 (phosphatidylethanolamine, n-C14:0) (periplasm) (PLIPA1E140pp)
   Phosphatidylethanolamine (ditetradecanoyl, n-C14:0) + H2O -> 2-Acyl-sn-glycero-3-phosphoethanolamine (n-C14:0) + H+ + Tetradecanoate (n-C14:0)  (periplasm)
   Genes: G_MCZ8386133__46__1

159. Apolipoprotein N-acyltransferase (phosphatidylethanolamine, periplasm) (ALPATE160pp)
   Applipoprotein + Phosphatidylethanolamine (dihexadecanoyl, n-C16:0) -> Lipoprotein + 2-Acyl-sn-glycero-3-phosphoethanolamine (n-C16:0)  (periplasm)
   Genes: G_MCZ8388396__46__1